filtered-Reactions.tbl (DriesClose/Validation-PaRMMoSaHN): 2-carboxy-1,4-naphthoquinol biosynthesis
Organism: an organism or community that the file does not name
7 reactions and 6 genes.

- Chorismate ⇌ Isochorismate in the cytosol. Chorismate hydroxymutase (EC 5.4.4.2), encoded by KDHFCO_09455.
- H+ + 2-Oxoglutarate + Isochorismate → CO2 + 2-Succinyl-5-enolpyruvyl-6-hydroxy-3-cyclohexene-1-carboxylate in the cytosol. 2-succinyl-5-enolpyruvyl-6-hydroxy-3-cyclohexene-1-carboxylate synthase (EC 2.2.1.9), encoded by KDHFCO_09460.
- 2-Succinyl-5-enolpyruvyl-6-hydroxy-3-cyclohexene-1-carboxylate → Pyruvate + SHCHC in the cytosol. 2-succinyl-6-hydroxy-2,4-cyclohexadiene-1-carboxylate synthase (EC 4.2.99.20), encoded by KDHFCO_09465.
- SHCHC → H2O + Succinylbenzoate in the cytosol. (1R,6R)-6-hydroxy-2-succinylcyclohexa-2,4-diene-1-carboxylate hydrolyase (2-succinylbenzoate-forming) (EC 4.2.1.113), encoded by KDHFCO_09480.
- ATP + CoA + Succinylbenzoate → PPi + H+ + AMP + Succinylbenzoyl-CoA in the cytosol. O-Succinylbenzoate:CoA ligase (AMP-forming) (EC 6.2.1.26), encoded by KDHFCO_09475.
- Succinylbenzoyl-CoA → CoA + 1-4-Dihydroxy-2-naphthoate in the cytosol. O-Succinylbenzoyl-CoA 1,4-dihydroxy-2-naphthoate-lyase (EC 4.1.3.36), encoded by KDHFCO_09470.
- H+ + Succinylbenzoyl-CoA → H2O + 1,4-Dihydroxy-2-naphthoyl-CoA in the cytosol. 4-(2-carboxyphenyl)-4-oxobutanoyl-CoA dehydratase (cyclizing) (EC 4.1.3.36), encoded by KDHFCO_09470.

Genes: KDHFCO_09455, KDHFCO_09475, KDHFCO_09480, KDHFCO_09470, KDHFCO_09460, KDHFCO_09465